Transport in an organism or community that the file does not name
Subsystem of bin14_SPAdes_re-assembly_contigs.fa_assembly.RAST.mdl (vicru93/Community-scale-metabolic-modelling-in-AD), a genome-scale metabolic model of an organism or community that the file does not name. It holds 41 reactions and 75 genes.
The model file names no subsystems; reactions are grouped by the subsystem or pathway that their identifiers have in BiGG, VMH, KEGG or MetaCyc, so a group may be only a fragment of its pathway.

1. Transport of dicarboxylates, extracellular, EC 2.A.56.-.-
   H+ [extracellular space] + Fumarate [extracellular space] <-> H+ [cytosol] + Fumarate [cytosol]
   Genes: bin14_SPAdes_re-assembly_contigs.fa_assembly.RAST.CDS.831 and bin14_SPAdes_re-assembly_contigs.fa_assembly.RAST.CDS.1629_mRNA and bin14_SPAdes_re-assembly_contigs.fa_assembly.RAST.CDS.1629 and bin14_SPAdes_re-assembly_contigs.fa_assembly.RAST.CDS.1149_mRNA and bin14_SPAdes_re-assembly_contigs.fa_assembly.RAST.CDS.831_mRNA and bin14_SPAdes_re-assembly_contigs.fa_assembly.RAST.CDS.1149

2. L-methionine R-oxide transport via ABC system
   H2O [cytosol] + ATP [cytosol] + L-methionine R-oxide [extracellular space] -> ADP [cytosol] + Phosphate [cytosol] + H+ [cytosol] + L-methionine R-oxide [cytosol]
   Genes: bin14_SPAdes_re-assembly_contigs.fa_assembly.RAST.CDS.892_mRNA and bin14_SPAdes_re-assembly_contigs.fa_assembly.RAST.CDS.1181 and bin14_SPAdes_re-assembly_contigs.fa_assembly.RAST.CDS.1182_mRNA and bin14_SPAdes_re-assembly_contigs.fa_assembly.RAST.CDS.1182 and bin14_SPAdes_re-assembly_contigs.fa_assembly.RAST.CDS.1181_mRNA and bin14_SPAdes_re-assembly_contigs.fa_assembly.RAST.CDS.892

3. Lead (Pb+2) ABC transporter
   H2O [cytosol] + ATP [cytosol] + Pb [cytosol] -> ADP [cytosol] + Phosphate [cytosol] + H+ [cytosol] + Pb [extracellular space]
   Genes: bin14_SPAdes_re-assembly_contigs.fa_assembly.RAST.CDS.1306 and bin14_SPAdes_re-assembly_contigs.fa_assembly.RAST.CDS.1003 and bin14_SPAdes_re-assembly_contigs.fa_assembly.RAST.CDS.1030

4. Na+/glutamate symport
   L-Glutamate [extracellular space] + Na+ [extracellular space] <-> L-Glutamate [cytosol] + Na+ [cytosol]
   Genes: (bin14_SPAdes_re-assembly_contigs.fa_assembly.RAST.CDS.773 and bin14_SPAdes_re-assembly_contigs.fa_assembly.RAST.CDS.773_mRNA) or bin14_SPAdes_re-assembly_contigs.fa_assembly.RAST.CDS.717

5. GLUt2
   L-Glutamate [extracellular space] + H+ [extracellular space] <-> L-Glutamate [cytosol] + H+ [cytosol]
   Genes: bin14_SPAdes_re-assembly_contigs.fa_assembly.RAST.CDS.717

6. Copper transport via ABC system
   H2O [cytosol] + ATP [cytosol] + Cu2+ [extracellular space] -> ADP [cytosol] + Phosphate [cytosol] + Cu2+ [cytosol] + H+ [cytosol]
   Genes: bin14_SPAdes_re-assembly_contigs.fa_assembly.RAST.CDS.1003 and bin14_SPAdes_re-assembly_contigs.fa_assembly.RAST.CDS.1806 and bin14_SPAdes_re-assembly_contigs.fa_assembly.RAST.CDS.1030 and bin14_SPAdes_re-assembly_contigs.fa_assembly.RAST.CDS.1306 and bin14_SPAdes_re-assembly_contigs.fa_assembly.RAST.CDS.1806_mRNA

7. nonpolar-amino-acid-transporting ATPase, EC 3.6.3.22
   H2O [cytosol] + ATP [cytosol] + L-Leucine [extracellular space] -> ADP [cytosol] + Phosphate [cytosol] + H+ [cytosol] + L-Leucine [cytosol]
   Genes: bin14_SPAdes_re-assembly_contigs.fa_assembly.RAST.CDS.114_mRNA and bin14_SPAdes_re-assembly_contigs.fa_assembly.RAST.CDS.919_mRNA and bin14_SPAdes_re-assembly_contigs.fa_assembly.RAST.CDS.920 and bin14_SPAdes_re-assembly_contigs.fa_assembly.RAST.CDS.1094_mRNA and bin14_SPAdes_re-assembly_contigs.fa_assembly.RAST.CDS.112 and bin14_SPAdes_re-assembly_contigs.fa_assembly.RAST.CDS.295 and bin14_SPAdes_re-assembly_contigs.fa_assembly.RAST.CDS.113 and bin14_SPAdes_re-assembly_contigs.fa_assembly.RAST.CDS.296 and bin14_SPAdes_re-assembly_contigs.fa_assembly.RAST.CDS.295_mRNA and bin14_SPAdes_re-assembly_contigs.fa_assembly.RAST.CDS.113_mRNA and bin14_SPAdes_re-assembly_contigs.fa_assembly.RAST.CDS.1093 and bin14_SPAdes_re-assembly_contigs.fa_assembly.RAST.CDS.918_mRNA and bin14_SPAdes_re-assembly_contigs.fa_assembly.RAST.CDS.919 and bin14_SPAdes_re-assembly_contigs.fa_assembly.RAST.CDS.111 and bin14_SPAdes_re-assembly_contigs.fa_assembly.RAST.CDS.918 and bin14_SPAdes_re-assembly_contigs.fa_assembly.RAST.CDS.114 and bin14_SPAdes_re-assembly_contigs.fa_assembly.RAST.CDS.111_mRNA and bin14_SPAdes_re-assembly_contigs.fa_assembly.RAST.CDS.920_mRNA and bin14_SPAdes_re-assembly_contigs.fa_assembly.RAST.CDS.1595 and bin14_SPAdes_re-assembly_contigs.fa_assembly.RAST.CDS.1093_mRNA and bin14_SPAdes_re-assembly_contigs.fa_assembly.RAST.CDS.1595_mRNA and bin14_SPAdes_re-assembly_contigs.fa_assembly.RAST.CDS.1077 and bin14_SPAdes_re-assembly_contigs.fa_assembly.RAST.CDS.296_mRNA and bin14_SPAdes_re-assembly_contigs.fa_assembly.RAST.CDS.1094 and bin14_SPAdes_re-assembly_contigs.fa_assembly.RAST.CDS.112_mRNA and bin14_SPAdes_re-assembly_contigs.fa_assembly.RAST.CDS.1077_mRNA

8. chromate transport out via proton antiport, EC 2.A.51.-.-
   H+ [extracellular space] + chromate [cytosol] <-> H+ [cytosol] + chromate [extracellular space]
   Genes: bin14_SPAdes_re-assembly_contigs.fa_assembly.RAST.CDS.832 and bin14_SPAdes_re-assembly_contigs.fa_assembly.RAST.CDS.832_mRNA

9. hexanesulfonate transport via ABC system
   H2O [cytosol] + ATP [cytosol] + hexanesulfonate [extracellular space] -> ADP [cytosol] + Phosphate [cytosol] + H+ [cytosol] + hexanesulfonate [cytosol]
   Genes: bin14_SPAdes_re-assembly_contigs.fa_assembly.RAST.CDS.1424 and bin14_SPAdes_re-assembly_contigs.fa_assembly.RAST.CDS.1424_mRNA

10. transport of malonate [extraorganism-cytosol](secondary symport)
   Malonate [extracellular space] + Na+ [extracellular space] <-> Malonate [cytosol] + Na+ [cytosol]
   Genes: bin14_SPAdes_re-assembly_contigs.fa_assembly.RAST.CDS.1451_mRNA and bin14_SPAdes_re-assembly_contigs.fa_assembly.RAST.CDS.1451 and bin14_SPAdes_re-assembly_contigs.fa_assembly.RAST.CDS.1450_mRNA and bin14_SPAdes_re-assembly_contigs.fa_assembly.RAST.CDS.1450

11. ATP phosphohydrolase (taurine-importing), EC 3.6.3.36
   H2O [cytosol] + ATP [cytosol] + Taurine [extracellular space] -> ADP [cytosol] + Phosphate [cytosol] + H+ [cytosol] + Taurine [cytosol]
   Genes: bin14_SPAdes_re-assembly_contigs.fa_assembly.RAST.CDS.1424 and bin14_SPAdes_re-assembly_contigs.fa_assembly.RAST.CDS.1424_mRNA

12. D-methionine transport via ABC system, EC 7.4.2.j
   H2O [cytosol] + ATP [cytosol] + D-Methionine [extracellular space] -> ADP [cytosol] + Phosphate [cytosol] + H+ [cytosol] + D-Methionine [cytosol]
   Genes: bin14_SPAdes_re-assembly_contigs.fa_assembly.RAST.CDS.892_mRNA and bin14_SPAdes_re-assembly_contigs.fa_assembly.RAST.CDS.1181 and bin14_SPAdes_re-assembly_contigs.fa_assembly.RAST.CDS.1182_mRNA and bin14_SPAdes_re-assembly_contigs.fa_assembly.RAST.CDS.1182 and bin14_SPAdes_re-assembly_contigs.fa_assembly.RAST.CDS.1181_mRNA and bin14_SPAdes_re-assembly_contigs.fa_assembly.RAST.CDS.892

13. Gly-Cys ABC transporters, EC 3.A.1.5.-
   H2O [cytosol] + ATP [cytosol] + Gly-Cys [extracellular space] -> ADP [cytosol] + Phosphate [cytosol] + H+ [cytosol] + Gly-Cys [cytosol]
   Genes: bin14_SPAdes_re-assembly_contigs.fa_assembly.RAST.CDS.1330 and bin14_SPAdes_re-assembly_contigs.fa_assembly.RAST.CDS.1216

14. Xanthine ion-coupled transport, EC 2.A.40.-.-
   H+ [extracellular space] + XAN [extracellular space] <-> H+ [cytosol] + XAN [cytosol]
   Genes: bin14_SPAdes_re-assembly_contigs.fa_assembly.RAST.CDS.577_mRNA and bin14_SPAdes_re-assembly_contigs.fa_assembly.RAST.CDS.577

15. Glycine betaine transport via ABC system, EC 3.A.1.12.-
   H2O [cytosol] + ATP [cytosol] + BET [extracellular space] -> ADP [cytosol] + Phosphate [cytosol] + H+ [cytosol] + BET [cytosol]
   Genes: bin14_SPAdes_re-assembly_contigs.fa_assembly.RAST.CDS.963_mRNA and bin14_SPAdes_re-assembly_contigs.fa_assembly.RAST.CDS.1625 and bin14_SPAdes_re-assembly_contigs.fa_assembly.RAST.CDS.963 and bin14_SPAdes_re-assembly_contigs.fa_assembly.RAST.CDS.1625_mRNA and bin14_SPAdes_re-assembly_contigs.fa_assembly.RAST.CDS.660 and bin14_SPAdes_re-assembly_contigs.fa_assembly.RAST.CDS.660_mRNA

16. nonpolar-amino-acid-transporting ATPase, EC 3.6.3.22
   H2O [cytosol] + ATP [cytosol] + L-Proline [extracellular space] -> ADP [cytosol] + Phosphate [cytosol] + H+ [cytosol] + L-Proline [cytosol]
   Genes: bin14_SPAdes_re-assembly_contigs.fa_assembly.RAST.CDS.963_mRNA and bin14_SPAdes_re-assembly_contigs.fa_assembly.RAST.CDS.1625 and bin14_SPAdes_re-assembly_contigs.fa_assembly.RAST.CDS.963 and bin14_SPAdes_re-assembly_contigs.fa_assembly.RAST.CDS.1625_mRNA and bin14_SPAdes_re-assembly_contigs.fa_assembly.RAST.CDS.660 and bin14_SPAdes_re-assembly_contigs.fa_assembly.RAST.CDS.660_mRNA

17. L-methionine S-oxide transport via ABC system
   H2O [cytosol] + ATP [cytosol] + L-Methionine S-oxide [extracellular space] -> ADP [cytosol] + Phosphate [cytosol] + H+ [cytosol] + L-Methionine S-oxide [cytosol]
   Genes: bin14_SPAdes_re-assembly_contigs.fa_assembly.RAST.CDS.892_mRNA and bin14_SPAdes_re-assembly_contigs.fa_assembly.RAST.CDS.1181 and bin14_SPAdes_re-assembly_contigs.fa_assembly.RAST.CDS.1182_mRNA and bin14_SPAdes_re-assembly_contigs.fa_assembly.RAST.CDS.1182 and bin14_SPAdes_re-assembly_contigs.fa_assembly.RAST.CDS.1181_mRNA and bin14_SPAdes_re-assembly_contigs.fa_assembly.RAST.CDS.892

18. cysteate transport via ABC system
   H2O [cytosol] + ATP [cytosol] + L-Cysteate [extracellular space] -> ADP [cytosol] + Phosphate [cytosol] + H+ [cytosol] + L-Cysteate [cytosol]
   Genes: bin14_SPAdes_re-assembly_contigs.fa_assembly.RAST.CDS.1424 and bin14_SPAdes_re-assembly_contigs.fa_assembly.RAST.CDS.1424_mRNA

19. MOPS transport via ABC system
   H2O [cytosol] + ATP [cytosol] + MOPS [extracellular space] -> ADP [cytosol] + Phosphate [cytosol] + H+ [cytosol] + MOPS [cytosol]
   Genes: bin14_SPAdes_re-assembly_contigs.fa_assembly.RAST.CDS.1424 and bin14_SPAdes_re-assembly_contigs.fa_assembly.RAST.CDS.1424_mRNA

20. nonpolar-amino-acid-transporting ATPase, EC 3.6.3.22
   H2O [cytosol] + ATP [cytosol] + L-Isoleucine [extracellular space] -> ADP [cytosol] + Phosphate [cytosol] + H+ [cytosol] + L-Isoleucine [cytosol]
   Genes: bin14_SPAdes_re-assembly_contigs.fa_assembly.RAST.CDS.114_mRNA and bin14_SPAdes_re-assembly_contigs.fa_assembly.RAST.CDS.919_mRNA and bin14_SPAdes_re-assembly_contigs.fa_assembly.RAST.CDS.920 and bin14_SPAdes_re-assembly_contigs.fa_assembly.RAST.CDS.112 and bin14_SPAdes_re-assembly_contigs.fa_assembly.RAST.CDS.295 and bin14_SPAdes_re-assembly_contigs.fa_assembly.RAST.CDS.113 and bin14_SPAdes_re-assembly_contigs.fa_assembly.RAST.CDS.296 and bin14_SPAdes_re-assembly_contigs.fa_assembly.RAST.CDS.295_mRNA and bin14_SPAdes_re-assembly_contigs.fa_assembly.RAST.CDS.113_mRNA and bin14_SPAdes_re-assembly_contigs.fa_assembly.RAST.CDS.918_mRNA and bin14_SPAdes_re-assembly_contigs.fa_assembly.RAST.CDS.919 and bin14_SPAdes_re-assembly_contigs.fa_assembly.RAST.CDS.111 and bin14_SPAdes_re-assembly_contigs.fa_assembly.RAST.CDS.918 and bin14_SPAdes_re-assembly_contigs.fa_assembly.RAST.CDS.114 and bin14_SPAdes_re-assembly_contigs.fa_assembly.RAST.CDS.111_mRNA and bin14_SPAdes_re-assembly_contigs.fa_assembly.RAST.CDS.920_mRNA and bin14_SPAdes_re-assembly_contigs.fa_assembly.RAST.CDS.1595 and bin14_SPAdes_re-assembly_contigs.fa_assembly.RAST.CDS.1595_mRNA and bin14_SPAdes_re-assembly_contigs.fa_assembly.RAST.CDS.1077 and bin14_SPAdes_re-assembly_contigs.fa_assembly.RAST.CDS.296_mRNA and bin14_SPAdes_re-assembly_contigs.fa_assembly.RAST.CDS.112_mRNA and bin14_SPAdes_re-assembly_contigs.fa_assembly.RAST.CDS.1077_mRNA

21. Biotin ABC transporter
   H2O [cytosol] + ATP [cytosol] + BIOT [extracellular space] -> ADP [cytosol] + Phosphate [cytosol] + H+ [cytosol] + BIOT [cytosol]
   Genes: bin14_SPAdes_re-assembly_contigs.fa_assembly.RAST.CDS.581_mRNA and bin14_SPAdes_re-assembly_contigs.fa_assembly.RAST.CDS.581

22. Vitamin ABC transport
   H2O [cytosol] + ATP [cytosol] + Vitamin B12 [extracellular space] -> ADP [cytosol] + Phosphate [cytosol] + H+ [cytosol] + Vitamin B12 [cytosol]
   Genes: bin14_SPAdes_re-assembly_contigs.fa_assembly.RAST.CDS.899

23. cobalt (Co+2) transport via diffusion (extracellular to periplasm)
   Co2+ [cytosol] <-> Co2+ [extracellular space]
   Genes: bin14_SPAdes_re-assembly_contigs.fa_assembly.RAST.CDS.314 and bin14_SPAdes_re-assembly_contigs.fa_assembly.RAST.CDS.821 and bin14_SPAdes_re-assembly_contigs.fa_assembly.RAST.CDS.314_mRNA and bin14_SPAdes_re-assembly_contigs.fa_assembly.RAST.CDS.821_mRNA

24. Zn2+:proton symport
   Zn2+ [extracellular space] + H+ [extracellular space] <-> Zn2+ [cytosol] + H+ [cytosol]
   Genes: bin14_SPAdes_re-assembly_contigs.fa_assembly.RAST.CDS.280 and bin14_SPAdes_re-assembly_contigs.fa_assembly.RAST.CDS.280_mRNA

25. Tetrathionate transport in via proton symport
   H+ [extracellular space] + Tetrathionate [extracellular space] <-> H+ [cytosol] + Tetrathionate [cytosol]

26. formate transport in via proton symport
   Formate [extracellular space] + H+ [extracellular space] <-> Formate [cytosol] + H+ [cytosol]

27. ATP phosphohydrolase (ferric-ion-transporting), EC 3.6.3.30
   H2O [cytosol] + ATP [cytosol] + fe3 [extracellular space] -> ADP [cytosol] + Phosphate [cytosol] + H+ [cytosol] + fe3 [cytosol]

28. hydrogen transport via diffusion (extracellular to periplasm)
   H2 [cytosol] <-> H2 [extracellular space]

29. D-lactate transport via proton symport (periplasm)
   H+ [extracellular space] + D-Lactate [extracellular space] <-> H+ [cytosol] + D-Lactate [cytosol]

30. h2s transport (periplasm)
   H2S [cytosol] <-> H2S [extracellular space]

31. AMP transport in/out via proton symport
   AMP [extracellular space] + H+ [extracellular space] -> AMP [cytosol] + H+ [cytosol]

32. riboflavin transport in via proton symport
   H+ [extracellular space] + Riboflavin [extracellular space] -> H+ [cytosol] + Riboflavin [cytosol]

33. sulfate-transporting ATPase, EC 3.6.3.25
   H2O [cytosol] + ATP [cytosol] + Sulfate [extracellular space] -> ADP [cytosol] + Phosphate [cytosol] + Sulfate [cytosol] + H+ [cytosol]

34. NADH dehydrogenase (ubiquinone-8 & 4 protons), EC 1.6.5.3
   NAD [cytosol] + 4 H+ [extracellular space] + Ubiquinol-8 [cytosol] -> NADH [cytosol] + 5 H+ [cytosol] + Ubiquinone-8 [cytosol]

35. ABC-type manganese permease complex, EC 3.6.3.35
   H2O [cytosol] + ATP [cytosol] + Mn2+ [extracellular space] -> ADP [cytosol] + Phosphate [cytosol] + Mn2+ [cytosol] + H+ [cytosol]

36. folate transport via proton simport
   H+ [extracellular space] + Folate [extracellular space] -> H+ [cytosol] + Folate [cytosol]

37. GMP transport via proton symport
   H+ [extracellular space] + GMP [extracellular space] -> H+ [cytosol] + GMP [cytosol]

38. thiamine transport via ABC system, EC 7.6.2.p
   H2O [cytosol] + ATP [cytosol] + Thiamin [extracellular space] -> ADP [cytosol] + Phosphate [cytosol] + H+ [cytosol] + Thiamin [cytosol]

39. cytochrome-bd oxidase (2 protons translocated)
   0.5 O2 [cytosol] + 4 H+ [cytosol] + cytochrome-bd-red [cytosol] -> H2O [cytosol] + 2 H+ [extracellular space] + cytochrome-bd-ox [cytosol]
   Genes: bin14_SPAdes_re-assembly_contigs.fa_assembly.RAST.CDS.1749_mRNA and bin14_SPAdes_re-assembly_contigs.fa_assembly.RAST.CDS.1749

40. cytochrome-bd reductase (ubiquinol: 2 protons)
   Ubiquinol-8 [cytosol] + cytochrome-bd-ox [cytosol] -> 2 H+ [extracellular space] + Ubiquinone-8 [cytosol] + cytochrome-bd-red [cytosol]
   Genes: bin14_SPAdes_re-assembly_contigs.fa_assembly.RAST.CDS.1749_mRNA and bin14_SPAdes_re-assembly_contigs.fa_assembly.RAST.CDS.1749

41. cytochrome-bd reductase (menaquinol: 2 protons)
   Menaquinol 8 [cytosol] + cytochrome-bd-ox [cytosol] -> 2 H+ [extracellular space] + Menaquinone 8 [cytosol] + cytochrome-bd-red [cytosol]
   Genes: bin14_SPAdes_re-assembly_contigs.fa_assembly.RAST.CDS.1749_mRNA and bin14_SPAdes_re-assembly_contigs.fa_assembly.RAST.CDS.1749